A KEGG organism pathway
Organism: Dechloromonas sp. TW-R-39-2 (Prokaryotes > Bacteria > Betaproteobacteria > Dechloromonas)
The steps and any description are KEGG's general ones. This genome's genes are matched to them by orthology.

## Genes
- GBK02_03515: CoA transferase [K01796; EC 5.1.99.4]
- GBK02_03475: AMP-binding protein [K01897; EC 6.2.1.3]
- GBK02_12065: long-chain-fatty-acid--CoA ligase [K01897; EC 6.2.1.3]
- nudC (GBK02_11620): NAD(+) diphosphatase [K03426; EC 3.6.1.22]
- GBK02_06595: NADP-dependent isocitrate dehydrogenase [K00031; EC 1.1.1.42]
- GBK02_06600: NADP-dependent isocitrate dehydrogenase [K00031; EC 1.1.1.42]
- GBK02_02175: hydroxymethylglutaryl-CoA lyase [K01640; EC 4.1.3.4]
- GBK02_04685: catalase [K03781; EC 1.11.1.6]
- GBK02_09925: superoxide dismutase family protein [K04565; EC 1.15.1.1]
- GBK02_06195: superoxide dismutase [Fe] [K04564; EC 1.15.1.1]

Name of this pathway: Peroxisome - Dechloromonas sp. TW-R-39-2
KEGG pathway dech04146
Class: Cellular Processes > Transport and catabolism
